One subsystem of EMBL GEMs Hoeflea olei JC234, a genome-scale metabolic model of Hoeflea olei JC234: 4 reactions and 2 genes.
The model file names no subsystems; reactions are grouped by the subsystem or pathway that their identifiers have in BiGG, VMH, KEGG or MetaCyc, so a group may be only a fragment of its pathway.

- H2O + 2-Methylprop-2-enoyl-CoA → (S)-3-Hydroxyisobutyryl-CoA in the cytosol. 3-hydroxyacyl-CoA dehydratase (3-hydroxyisobutyryl-CoA) (mitochondria) (EC 4.2.1.17), no gene assigned.
- H2O + Trans-2-Methylbut-2-enoyl-CoA ⇌ (S)-3-Hydroxy-2-methylbutyryl-CoA in the cytosol. 2 Methylprop 2 enoyl CoA  2 Methylbut 2 enoyl CoA (EC 4.2.1.17), encoded by WP_066183053.1.
- NAD+ + (S)-3-Hydroxy-2-methylbutyryl-CoA ⇌ H+ + NADH + 2-Methyl-3-acetoacetyl-CoA in the cytosol. 3 hydroxyacyl CoA dehydrogenase  2 Methylacetoacetyl CoA (EC 1.1.1.35), no gene assigned.
- CoA + 2-Methyl-3-acetoacetyl-CoA → Acetyl-CoA + Propanoyl-CoA in the cytosol. 2-Methylacetyl-CoA thiolase (EC 2.3.1.9), encoded by WP_066177279.1.

Genes: WP_066183053.1, WP_066177279.1

Subsystem: Valine, leucine and isoleucine degradation